L_lactis_NZ9000 (DriesClose/Validation-PaRMMoSaHN): L-lysine fermentation to acetate and butanoate
Organism: an organism or community that the file does not name
4 reactions and 4 genes.

1. acetyl-CoA:phosphate acetyltransferase (rxn00173_c0), EC 2.3.1.8
   Phosphate + Acetyl-CoA ⇌ CoA + Acetylphosphate  (cytosol)
   Genes: KDHFCO_04030

2. ATP:acetate phosphotransferase (rxn00225_c0), EC 2.7.2.1
   ATP + Acetate ⇌ ADP + Acetylphosphate  (cytosol)
   Genes: KDHFCO_11885 or KDHFCO_11890

3. Acetyl-CoA:acetyl-CoA C-acetyltransferase (rxn00178_c0), EC 2.3.1.16, 2.3.1.9
   2 Acetyl-CoA ⇌ CoA + Acetoacetyl-CoA  (cytosol)
   Genes: KDHFCO_04870

4. butanoyl-CoA:acetyl-CoA C-butanoyltransferase (rxn00874_c0), EC 2.3.1.9, 2.3.1.16
   Acetyl-CoA + Butyryl-CoA ⇌ CoA + 3-Oxohexanoyl-CoA  (cytosol)
   Genes: KDHFCO_04870

Genes: KDHFCO_04030, KDHFCO_04870, KDHFCO_11885, KDHFCO_11890